Organism: Haemophilus influenzae (strain ATCC 51907 / DSM 11121 / KW20 / Rd)
Category: Metabolite Pathway / Metabolic
Propagated by homology from SMP0653491

## Summary
The metabolism of 1-Acyl-sn-glycero-3-phosphoethanolamine compounds represents a tightly coordinated sequence of biosynthetic and degradative processes that connect lipid metabolism with central carbon pathways such as glycolysis. The pathway typically begins with the formation of glycerol 3-phosphate, generated through the NADPH-dependent reduction of dihydroxyacetone phosphate (DHAP) by glycerol-3-phosphate dehydrogenase, linking the lipid pathway to glycolytic intermediates. This glycerol 3-phosphate then serves as a foundational scaffold for phospholipid biosynthesis. In the first acylation step, glycerol-3-phosphate acyltransferase transfers an acyl group from a corresponding acyl-CoA (such as lauroyl-, myristoyl-, or palmitoyl-CoA) to the sn-1 position, producing a lysophosphatidic acid (LysoPA) species. A second acyl chain, typically unsaturated, is added at the sn-2 position by 1-acylglycerol-3-phosphate O-acyltransferase, forming a fully acylated phosphatidic acid (PA). This PA is then activated by CDP-diglyceride synthetase using cytidine triphosphate (CTP) to yield CDP-diacylglycerol (CDP-DG), a key intermediate in the biosynthesis of phospholipids. Through the action of phosphatidylserine synthase, L-serine is incorporated to form phosphatidylserine (PS), which is subsequently decarboxylated by phosphatidylserine decarboxylase to produce phosphatidylethanolamine (PE). This PE can then undergo N-acylation of its ethanolamine headgroup, catalyzed by phospholipase A1, which transfers an additional acyl group (often saturated) from an acyl-CoA to form 1-Acyl-sn-glycero-3-phosphoethanolamine (N-acyl-PE). At this point, the N-acyl-PE molecule may function as a membrane-associated signaling or structural lipid. However, it can also be routed back into central metabolism. Glycerophosphoryl diester phosphodiesterase hydrolyzes the compound to yield 1-acyl-sn-glycerol 3-phosphate, ethanolamine, and a proton. The liberated ethanolamine is further catabolized by ethanolamine ammonia-lyase, which converts it into acetaldehyde and ammonia. Acetaldehyde is then oxidized by acetaldehyde dehydrogenase in the presence of NAD⁺ and Coenzyme A to form acetyl-CoA, a core metabolic intermediate that feeds directly into the TCA cycle or glycolysis via the acetyl-CoA.

Pathway: 1-Acyl-sn-glycero-3-phosphoethanolamine (N-C18:0) metabolism (SMP0678008)